Histidine metabolism - Brevundimonas sp. 'scallop'
KEGG pathway bres00340
Organism: Brevundimonas sp. 'scallop' (Prokaryotes > Bacteria > Alphaproteobacteria > Brevundimonas)
Genes are placed on KEGG's reference pathway by orthology. The organism may not use every step.
Class: Metabolism > Amino acid metabolism

## Histidine biosynthesis, PRPP => histidine (module M00026, complete in this genome)
Step 1: 5-Phospho-alpha-D-ribose 1-diphosphate <=> 1-(5-Phospho-D-ribosyl)-ATP. 1-(5-Phospho-D-ribosyl)-ATP + Diphosphate <=> ATP + 5-Phospho-alpha-D-ribose 1-diphosphate (R01071, EC 2.4.2.17). Catalysed by ATP phosphoribosyltransferase: E4341_04365.
Step 2: 1-(5-Phospho-D-ribosyl)-ATP => Phosphoribosyl-AMP. 1-(5-Phospho-D-ribosyl)-ATP + H2O <=> Phosphoribosyl-AMP + Diphosphate (R04035, EC 3.6.1.31). Catalysed by phosphoribosyl-AMP cyclohydrolase / phosphoribosyl-ATP pyrophosphohydrolase: E4341_04335.
Step 3: Phosphoribosyl-AMP => 5-(5-Phospho-D-ribosylaminoformimino)-1-(5-phosphoribosyl)-imidazole-4-carboxamide. Phosphoribosyl-AMP + H2O <=> 5-(5-Phospho-D-ribosylaminoformimino)-1-(5-phosphoribosyl)-imidazole-4-carboxamide (R04037, EC 3.5.4.19). Catalysed by phosphoribosyl-AMP cyclohydrolase / phosphoribosyl-ATP pyrophosphohydrolase: E4341_04335.
Step 4: 5-(5-Phospho-D-ribosylaminoformimino)-1-(5-phosphoribosyl)-imidazole-4-carboxamide <=> N-(5'-Phospho-D-1'-ribulosylformimino)-5-amino-1-(5''-phospho-D-ribosyl)-4-imidazolecarboxamide (R04640, EC 5.3.1.16). Catalysed by phosphoribosylformimino-5-aminoimidazole carboxamide ribotide isomerase: hisA (E4341_04345).
Step 5: N-(5'-Phospho-D-1'-ribulosylformimino)-5-amino-1-(5''-phospho-D-ribosyl)-4-imidazolecarboxamide => D-erythro-1-(Imidazol-4-yl)glycerol 3-phosphate. N-(5'-Phospho-D-1'-ribulosylformimino)-5-amino-1-(5''-phospho-D-ribosyl)-4-imidazolecarboxamide + L-Glutamine <=> D-erythro-1-(Imidazol-4-yl)glycerol 3-phosphate + 1-(5'-Phosphoribosyl)-5-amino-4-imidazolecarboxamide + L-Glutamate (R04558, EC 4.3.2.10). Catalysed by imidazole glycerol-phosphate synthase subunit HisF: hisF (E4341_04340); imidazole glycerol-phosphate synthase subunit HisH: hisH (E4341_04350).
Step 6: D-erythro-1-(Imidazol-4-yl)glycerol 3-phosphate => 3-(Imidazol-4-yl)-2-oxopropyl phosphate. D-erythro-1-(Imidazol-4-yl)glycerol 3-phosphate <=> 3-(Imidazol-4-yl)-2-oxopropyl phosphate + H2O (R03457, EC 4.2.1.19). Catalysed by imidazoleglycerol-phosphate dehydratase / histidinol-phosphatase: hisB (E4341_04355).
Step 7: 3-(Imidazol-4-yl)-2-oxopropyl phosphate <=> L-Histidinol phosphate. L-Histidinol phosphate + 2-Oxoglutarate <=> 3-(Imidazol-4-yl)-2-oxopropyl phosphate + L-Glutamate (R03243, EC 2.6.1.9). Catalysed by histidinol-phosphate aminotransferase: E4341_03575.
Step 8: L-Histidinol phosphate => L-Histidinol. L-Histidinol phosphate + H2O <=> L-Histidinol + Orthophosphate (R03013, EC 3.1.3.15). Catalysed by imidazoleglycerol-phosphate dehydratase / histidinol-phosphatase: hisB.
Step 9: L-Histidinol => L-Histidinal. L-Histidinol + NAD+ <=> L-Histidinal + NADH + H+ (R03012, EC 1.1.1.23). Catalysed by histidinol dehydrogenase: hisD (E4341_04360).
Step 10: L-Histidinal => L-Histidine. L-Histidinal + H2O + NAD+ <=> L-Histidine + NADH + H+ (R01163, EC 1.1.1.23). Catalysed by histidinol dehydrogenase: hisD.

## Histidine degradation, histidine => N-formiminoglutamate => glutamate (module M00045, complete in this genome)
Step 1: L-Histidine => Urocanate. L-Histidine <=> Urocanate + Ammonia (R01168, EC 4.3.1.3). Catalysed by histidine ammonia-lyase: hutH (E4341_07850).
Step 2: Urocanate => 4-Imidazolone-5-propanoate. 4-Imidazolone-5-propanoate <=> Urocanate + H2O (R02914, EC 4.2.1.49). Catalysed by urocanate hydratase: E4341_07855.
Step 3: 4-Imidazolone-5-propanoate => N-Formimino-L-glutamate. 4-Imidazolone-5-propanoate + H2O <=> N-Formimino-L-glutamate (R02288, EC 3.5.2.7). Catalysed by imidazolonepropionase: E4341_07875.
Step 4: N-Formimino-L-glutamate => N-Formyl-L-glutamate. N-Formimino-L-glutamate + H2O <=> N-Formyl-L-glutamate + Ammonia (R02286, EC 3.5.3.13). Catalysed by formimidoylglutamate deiminase: E4341_07865.
Step 5: N-Formyl-L-glutamate => L-Glutamate. N-Formyl-L-glutamate + H2O <=> Formate + L-Glutamate (R00525, EC 3.5.1.68). Catalysed by N-formylglutamate deformylase: hutG (E4341_07860).

## Further reactions
N-Methylhistamine => Methylimidazole acetaldehyde. N-Methylhistamine + H2O + Oxygen <=> Methylimidazole acetaldehyde + Ammonia + Hydrogen peroxide (R04674, EC 1.4.3.4). Catalysed by monoamine oxidase: E4341_00345.

## Modules complete in this genome
Histidine biosynthesis, PRPP => histidine (M00026)
Histidine degradation, histidine => N-formiminoglutamate => glutamate (M00045)
